One subsystem of AGORA2 Staphylococcus epidermidis ATCC 12228, a genome-scale metabolic model of Staphylococcus epidermidis ATCC 12228, version 2.01: 13 reactions and 12 genes.

- D-ribulose 5-phosphate(2-) → 3,4-dihydroxy-2-butanone 4-phosphate + Formate + proton in the cytosol. 3,4-Dihydroxy-2-butanone-4-phosphate synthase (EC 4.1.99.12), encoded by 176280.1.1405_6.peg.
- 4-(1-D-Ribitylamino)-5-aminouracil + 3,4-dihydroxy-2-butanone 4-phosphate → 6,7-Dimethyl-8-(1-D-ribityl)lumazine + 2 Water + hydrogenphosphate in the cytosol. riboflavin synthase (EC 2.5.1.9), encoded by 176280.1.1404_8.peg.
- 2 6,7-Dimethyl-8-(1-D-ribityl)lumazine → 4-(1-D-Ribitylamino)-5-aminouracil + Riboflavin in the cytosol. riboflavin synthase (EC 2.5.1.9), encoded by 176280.1.1406_10.peg.
- ATP + Riboflavin → ADP + FMN + proton in the cytosol. Riboflavin Kinase (EC 2.7.1.26), encoded by 176280.1.923_19_17.peg.
- ATP + FMN + proton → Flavin adenine dinucleotide oxidized + Diphosphate in the cytosol. FMN Adenylyltransferase (EC 2.7.7.2), encoded by 176280.1.923_19_17.peg.
- 4 Fe2+ + 4 proton + O2 → 4 Fe3+ + 2 Water in the cytosol. Ferroxidase (EC 1.16.3.1), encoded by g.165.peg.193.
- GTP + 3 Water → 2,5-Diamino-6-hydroxy-4-(5-phosphoribosylamino)-pyrimidine + Formate + 2 proton + Diphosphate in the cytosol. GTP cyclohydrolase II (EC 3.5.4.25), encoded by 176280.1.1405_6.peg.
- 2,5-Diamino-6-hydroxy-4-(5-phosphoribosylamino)-pyrimidine + Water + proton → 5-Amino-6-(5-phosphoribosylamino)uracil + Ammonium in the cytosol. diaminohydroxyphosphoribosylaminopyrimidine deaminase (EC 3.5.4.26), encoded by g.165.peg.823 and g.165.peg.823.
- 5-Amino-6-(5-phosphoribosylamino)uracil + proton + Nicotinamide adenine dinucleotide phosphate - reduced → 5-Amino-6-(5-phosphoribitylamino)uracil + Nicotinamide adenine dinucleotide phosphate in the cytosol. 5-amino-6-(5-phosphoribosylamino)uracil reductase (EC 1.1.1.193), encoded by 176280.1.1407_2_5.peg.
- 5-Amino-6-(5-phosphoribitylamino)uracil + Water → 4-(1-D-Ribitylamino)-5-aminouracil + hydrogenphosphate in the cytosol. pyrimidine phosphatase (EC 3.1.3.-), encoded by 176280.1.645.peg.
- GTP + 3 Water → 2,5-Diamino-6-(ribosylamino)-4-(3H)-pyrimidinone 5-phosphate + Formate + 2 proton + Diphosphate in the cytosol. GTP cyclohydrolase II (25drapp) (EC 3.5.4.25), encoded by 176280.1.peg.1439.
- 2,5-Diamino-6-(ribosylamino)-4-(3H)-pyrimidinone 5-phosphate + Water + proton → 5-Amino-6-(5-phosphoribosylamino)uracil + Ammonium in the cytosol. diaminohydroxyphosphoribosylaminopryrimidine deaminase (25drapp) (EC 3.5.4.26), encoded by 176280.1.1407_2_5.peg.
- ATP + GTP → AMP + Guanosine 3-diphosphate 5-triphosphate + proton in the cytosol. GTP diphosphokinase (EC 2.7.6.5), encoded by g.165.peg.834 or (g.165.peg.2397 or g.165.peg.1057).

Subsystem: Vitamin B2 metabolism